C5-Branched dibasic acid metabolism in Enterobacter cloacae subsp. cloacae NCTC 9394
Subsystem of Path2Models BMID000000142161, a genome-scale metabolic model of Enterobacter cloacae subsp. cloacae NCTC 9394. It holds 5 reactions and 9 genes.
The model assigns no subsystems; reactions are grouped by the KEGG pathway of their KEGG reaction, so a group may be only a fragment of its pathway. Arrows are two-way because the pipeline did not curate directions.

1. R03898 (MNXR15483_i), EC 4.2.1.35
   H2O + citraconate(2-) ⇌ D-erythro-3-methylmalate(2-)  (intracellular)
   Genes: ENC_45850 or ENC_45860

2. (2R,3S)-3-methylmalate:NAD+ oxidoreductase (MNXR14719_i), EC 1.1.1.85, 1.1.1.n5
   NADH(2-) + CO(2) + 2-oxobutanoate ⇌ D-erythro-3-methylmalate(2-) + NAD(+)  (intracellular)
   Genes: ENC_45870

3. (R)-2-Methylmalate hydro-lyase (MNXR7636_i), EC 4.2.1.35
   H2O + citraconate(2-) ⇌ D-citramalate(2-)  (intracellular)
   Genes: ENC_45850 or ENC_45860

4. pyruvate:pyruvate acetaldehydetransferase (decarboxylating) (MNXR392_i), EC 2.2.1.6, 4.1.3.18
   H(+) + 2 pyruvate ⇌ CO(2) + 2-acetyllactate  (intracellular)
   Genes: ENC_03600 or ENC_03610 or ENC_45900 or ENC_45910 or ENC_47820

5. Itaconate:CoA ligase (ADP-forming) (MNXR3139_i), EC 6.2.1.5
   CoA + itaconate(2-) + ATP ⇌ itaconyl-CoA(5-) + ADP + phosphate  (intracellular)
   Genes: ENC_20090

Genes: ENC_45850, ENC_45860, ENC_45870, ENC_03600, ENC_03610, ENC_45900, ENC_45910, ENC_47820, ENC_20090